Cardiolipin Biosynthesis CL(16:0/18:0/18:2(9Z,12Z)/22:1(13Z)) (SMP0098430, PW099453)

Organism: Drosophila melanogaster
Category: Metabolic

Summary
Cardiolipin (CL) is an important component of the inner mitochondrial membrane where it constitutes about 20% of the total lipid composition. It is essential for the optimal function of numerous enzymes that are involved in mitochondrial energy metabolism (Wikipedia). Cardiolipin biosynthesis occurs mainly in the mitochondria, but there also exists an alternative synthesis route for CDP-diacylglycerol that takes place in the endoplasmic reticulum. This second route may supplement this pathway. All membrane-localized enzymes are coloured dark green in the image. First, dihydroxyacetone phosphate (or glycerone phosphate) from glycolysis is used by the cytosolic enzyme glycerol-3-phosphate dehydrogenase [NAD(+)] to synthesize sn-glycerol 3-phosphate. Second, the mitochondrial outer membrane enzyme glycerol-3-phosphate acyltransferase esterifies an acyl-group to the sn-1 position of sn-glycerol 3-phosphate to form 1-acyl-sn-glycerol 3-phosphate (lysophosphatidic acid or LPA). Third, the enzyme 1-acyl-sn-glycerol-3-phosphate acyltransferase converts LPA into phosphatidic acid (PA or 1,2-diacyl-sn-glycerol 3-phosphate) by esterifying an acyl-group to the sn-2 position of the glycerol backbone. PA is then transferred to the inner mitochondrial membrane to continue cardiolipin synthesis. Fourth, magnesium-dependent phosphatidate cytidylyltransferase catalyzes the conversion of PA into CDP-diacylglycerol. Fifth, CDP-diacylglycerol--glycerol-3-phosphate 3-phosphatidyltransferase synthesizes phosphatidylglycerophosphate (PGP). Sixth, phosphatidylglycerophosphatase and protein-tyrosine phosphatase dephosphorylates PGP to form phosphatidylglycerol (PG). Last, cardiolipin synthase catalyzes the synthesis of cardiolipin by transferring a phosphatidyl group from a second CDP-diacylglycerol to PG. It requires a divalent metal cation cofactor.

Reactions and transport
1. NADH + Dihydroxyacetone phosphate + Hydrogen Ion => NAD + Glycerol 3-phosphate; catalyst: Glycerol-3-phosphate dehydrogenase [NAD(+)], cytoplasmic (Gpdh)
2. Palmityl-CoA + Glycerol 3-phosphate => Coenzyme A + LPA(16:0/0:0); catalyst: BcDNA.GH07066 (mino)
3. Stearoyl-CoA + LPA(16:0/0:0) => Coenzyme A + PA(16:0/18:0); catalyst: 1-acyl-sn-glycerol-3-phosphate acyltransferase (Agpat1)
4. Transport: PA(16:0/18:0) [Mitochondrial Outer Membrane] => PA(16:0/18:0) [Mitochondrial Inner Membrane]
5. Cytidine triphosphate + PA(16:0/18:0) => CDP-DG(16:0/18:0) + Pyrophosphate; catalyst: Phosphatidate cytidylyltransferase (CdsA-RA); EC 2.7.7.41
6. CDP-DG(16:0/18:0) + Glycerol 3-phosphate => Cytidine monophosphate + PGP(16:0/18:0); catalyst: CDP-diacylglycerol--glycerol-3-phosphate 3-phosphatidyltransferase (PL D); EC 2.7.8.5
7. Water + PGP(16:0/18:0) => PG(16:0/18:0) + Phosphate; catalyst: Phosphatidylglycerophosphatase and protein-tyrosine phosphatase 1 (PTPMT1)
8. CDP-DG(18:2(9Z,12Z)/22:1(13Z)) + PG(16:0/18:0) => Cytidine monophosphate + CL(16:0/18:0/18:2(9Z,12Z)/22:1(13Z)); catalyst: Probable cardiolipin synthase (CMP-forming) (CLS)

Linked pathways
Glycolysis via Dihydroxyacetone phosphate

Proteins
Phosphatidate cytidylyltransferase (CdsA-RA, B6IDT4); BcDNA.GH07066 (mino, Q9Y137); 1-acyl-sn-glycerol-3-phosphate acyltransferase (Agpat1, Q9VYJ4); Glycerol-3-phosphate dehydrogenase [NAD(+)], cytoplasmic (Gpdh, Q9VML0); CDP-diacylglycerol--glycerol-3-phosphate 3-phosphatidyltransferase (PL D, Q9VE36); Phosphatidylglycerophosphatase and protein-tyrosine phosphatase 1 (PTPMT1, Q9VCI6); Probable cardiolipin synthase (CMP-forming) (CLS, Q9VBN4)

Metabolites
CDP-DG(16:0/18:0); CDP-DG(18:2(9Z,12Z)/22:1(13Z)); CL(16:0/18:0/18:2(9Z,12Z)/22:1(13Z)); Coenzyme A; Cytidine monophosphate; Cytidine triphosphate; Dihydroxyacetone phosphate; Glycerol 3-phosphate; Hydrogen Ion; LPA(16:0/0:0); NAD; NADH; PA(16:0/18:0); PG(16:0/18:0); PGP(16:0/18:0); Palmityl-CoA; Phosphate; Pyrophosphate; Stearoyl-CoA; Water